# Vancomycin resistance - Coxiella burnetii Dugway 5J108-111
KEGG pathway cbd01502
Organism: Coxiella burnetii Dugway 5J108-111 (Prokaryotes > Bacteria > other Gammaproteobacteria > Coxiella)
Projected from a reference pathway through KEGG orthologs, so not all of it need apply to this organism.
Class: Human Diseases > Drug resistance: antimicrobial

## Genes
  CBUD_1427: D-alanine--D-alanine ligase [K01921; EC 6.3.2.4]
  alr (CBUD_0932): alanine racemase, biosynthetic [K01775; EC 5.1.1.1]
  murF (CBUD_1982): UDP-N-acetylmuramoyl-tripeptide--D-alanyl-D-alanine ligase [K01929; EC 6.3.2.10]
  mraY (CBUD_1980): phospho-N-acetylmuramoyl-pentapeptide-transferase [K01000; EC 2.7.8.13]
  murG (CBUD_1972): UDP-N-acetylglucosamine--N-acetylmuramyl-(pentapeptide) pyrophosphoryl-undecaprenol N-acetylglucosamine transferase [K02563; EC 2.4.1.227]
